One subsystem of AGORA2 Escherichia coli Xuzhou21, a genome-scale metabolic model of Escherichia coli Xuzhou21, version 2.01: 18 reactions and 9 genes.

1. Hydrolysis of L-alanyl-L-aspartate, EC 3.4.11.23
   L-alanyl-L-aspartate + Water <-> L-alanine + L-aspartate  (cytosol)
   Genes: CDCO157_RS00865 or CDCO157_RS26770 or CDCO157_RS16420 or CDCO157_RS05330 or CDCO157_RS01375 or (CDCO157_RS04760 or CDCO157_RS04755) or CDCO157_RS17085 or (CDCO157_RS27075 or CDCO157_RS04760 or CDCO157_RS04755)

2. Hydrolysis of L-alanyl-L-glutamine, EC 3.4.11.23
   L-alanyl-L-glutamine + Water <-> L-alanine + L-glutamine  (cytosol)
   Genes: CDCO157_RS00865 or CDCO157_RS26770 or CDCO157_RS16420 or CDCO157_RS05330 or CDCO157_RS01375 or (CDCO157_RS04760 or CDCO157_RS04755) or CDCO157_RS17085 or (CDCO157_RS27075 or CDCO157_RS04760 or CDCO157_RS04755)

3. Hydrolysis of L-alanyl-L-glutamate, EC 3.4.11.23
   L-alanyl-L-glutamate + Water <-> L-alanine + L-glutamate  (cytosol)
   Genes: CDCO157_RS00865 or CDCO157_RS26770 or CDCO157_RS16420 or CDCO157_RS05330 or CDCO157_RS01375 or (CDCO157_RS04755 or CDCO157_RS04760) or CDCO157_RS17085 or (CDCO157_RS04755 or CDCO157_RS04760 or CDCO157_RS27075)

4. Hydrolysis of L-alanylglycine, EC 3.4.11.23
   L-alanylglycine + Water <-> L-alanine + Glycine  (cytosol)
   Genes: CDCO157_RS00865 or CDCO157_RS26770 or CDCO157_RS16420 or CDCO157_RS05330 or CDCO157_RS01375 or (CDCO157_RS04755 or CDCO157_RS04760) or CDCO157_RS17085 or (CDCO157_RS04755 or CDCO157_RS27075 or CDCO157_RS04760)

5. Hydrolysis of L-alanyl-L-histidine, EC 3.4.11.23
   L-alanyl-L-histidine + Water <-> L-alanine + L-histidine  (cytosol)
   Genes: CDCO157_RS00865 or CDCO157_RS26770 or CDCO157_RS16420 or CDCO157_RS05330 or CDCO157_RS01375 or (CDCO157_RS04760 or CDCO157_RS04755) or CDCO157_RS17085 or (CDCO157_RS04755 or CDCO157_RS04760 or CDCO157_RS27075)

6. Hydrolysis of L-alanyl-L-leucine, EC 3.4.11.23
   L-alanyl-L-leucine + Water <-> L-alanine + L-leucine  (cytosol)
   Genes: CDCO157_RS00865 or CDCO157_RS26770 or CDCO157_RS16420 or CDCO157_RS05330 or CDCO157_RS01375 or (CDCO157_RS04755 or CDCO157_RS04760) or CDCO157_RS17085 or (CDCO157_RS04755 or CDCO157_RS27075 or CDCO157_RS04760)

7. Hydrolysis of L-alanyl-L-threonine, EC 3.4.11.23
   L-alanyl-L-threonine + Water <-> L-alanine + L-threonine  (cytosol)
   Genes: CDCO157_RS00865 or CDCO157_RS26770 or CDCO157_RS16420 or CDCO157_RS05330 or CDCO157_RS01375 or (CDCO157_RS04755 or CDCO157_RS04760) or CDCO157_RS17085 or (CDCO157_RS04755 or CDCO157_RS04760 or CDCO157_RS27075)

8. Hydrolysis of L-methionyl-L-alanine, EC 3.4.11.23
   Water + L-methionyl-L-alanine <-> L-alanine + L-methionine  (cytosol)
   Genes: CDCO157_RS00865 or CDCO157_RS26770 or CDCO157_RS16420 or CDCO157_RS05330 or CDCO157_RS01375 or (CDCO157_RS04755 or CDCO157_RS04760) or CDCO157_RS17085 or (CDCO157_RS04760 or CDCO157_RS27075 or CDCO157_RS04755)

9. Hydrolysis of Glycyl-L-methionine, EC 3.4.11.23
   Glycyl-L-methionine + Water <-> Glycine + L-methionine  (cytosol)
   Genes: CDCO157_RS00865 or CDCO157_RS26770 or CDCO157_RS16420 or CDCO157_RS05330 or CDCO157_RS01375 or (CDCO157_RS04755 or CDCO157_RS04760) or CDCO157_RS17085 or (CDCO157_RS04755 or CDCO157_RS27075 or CDCO157_RS04760)

10. Hydrolysis of Glycyl-L-asparagine, EC 3.4.11.23
   Glycyl-L-asparagine + Water <-> L-asparagine + Glycine  (cytosol)
   Genes: CDCO157_RS00865 or CDCO157_RS26770 or CDCO157_RS16420 or CDCO157_RS05330 or CDCO157_RS01375 or (CDCO157_RS04755 or CDCO157_RS04760) or CDCO157_RS17085 or (CDCO157_RS04760 or CDCO157_RS27075 or CDCO157_RS04755)

11. Hydrolysis of Glycyl-L-aspartate, EC 3.4.11.23
   Glycyl-L-aspartate + Water <-> L-aspartate + Glycine  (cytosol)
   Genes: CDCO157_RS00865 or CDCO157_RS26770 or CDCO157_RS16420 or CDCO157_RS05330 or CDCO157_RS01375 or (CDCO157_RS04755 or CDCO157_RS04760) or CDCO157_RS17085 or (CDCO157_RS04755 or CDCO157_RS27075 or CDCO157_RS04760)

12. Hydrolysis of Glycyl-L-glutamine, EC 3.4.11.23
   Glycyl-L-glutamine + Water <-> L-glutamine + Glycine  (cytosol)
   Genes: CDCO157_RS00865 or CDCO157_RS26770 or CDCO157_RS16420 or CDCO157_RS05330 or CDCO157_RS01375 or (CDCO157_RS04760 or CDCO157_RS04755) or CDCO157_RS17085 or (CDCO157_RS04755 or CDCO157_RS04760 or CDCO157_RS27075)

13. Hydrolysis of Glycyl-L-glutamate, EC 3.4.11.23
   Glycyl-L-glutamate + Water <-> L-glutamate + Glycine  (cytosol)
   Genes: CDCO157_RS00865 or CDCO157_RS26770 or CDCO157_RS16420 or CDCO157_RS05330 or CDCO157_RS01375 or (CDCO157_RS04755 or CDCO157_RS04760) or CDCO157_RS17085 or (CDCO157_RS04760 or CDCO157_RS27075 or CDCO157_RS04755)

14. Hydrolysis of Glycylleucine, EC 3.4.11.2
   Glycylleucine + Water <-> Glycine + L-leucine  (cytosol)
   Genes: CDCO157_RS00865 or CDCO157_RS26770 or CDCO157_RS16420 or CDCO157_RS05330 or CDCO157_RS01375 or (CDCO157_RS04755 or CDCO157_RS04760) or CDCO157_RS17085 or (CDCO157_RS04755 or CDCO157_RS27075 or CDCO157_RS04760)

15. Hydrolysis of Glycylphenylalanine, EC 3.4.11.2
   Glycylphenylalanine + Water <-> Glycine + L-phenylalanine  (cytosol)
   Genes: CDCO157_RS00865 or CDCO157_RS26770 or CDCO157_RS16420 or CDCO157_RS05330 or CDCO157_RS01375 or (CDCO157_RS04760 or CDCO157_RS04755) or CDCO157_RS17085 or (CDCO157_RS04755 or CDCO157_RS27075 or CDCO157_RS04760)

16. Hydrolysis of Prolylglycine, EC 3.4.13.18
   Glycylproline + Water <-> Glycine + L-proline  (cytosol)
   Genes: CDCO157_RS00865 or CDCO157_RS26770 or CDCO157_RS16420 or CDCO157_RS05330 or CDCO157_RS01375 or (CDCO157_RS04760 or CDCO157_RS04755) or CDCO157_RS17085 or (CDCO157_RS04755 or CDCO157_RS27075 or CDCO157_RS04760)

17. Hydrolysis of Glycyl-L-tyrosine, EC 3.4.11.23
   Glycyl-L-tyrosine + Water <-> Glycine + L-tyrosine  (cytosol)
   Genes: CDCO157_RS00865 or CDCO157_RS26770 or CDCO157_RS16420 or CDCO157_RS05330 or CDCO157_RS01375 or (CDCO157_RS04760 or CDCO157_RS04755) or CDCO157_RS17085 or (CDCO157_RS04755 or CDCO157_RS04760 or CDCO157_RS27075)

18. Gly-Cys aminopeptidase
   Gly-Cys + Water -> L-cysteine + Glycine  (cytosol)
   Genes: CDCO157_RS00865 or CDCO157_RS26770 or CDCO157_RS16420 or CDCO157_RS05330 or CDCO157_RS01375 or (CDCO157_RS04760 or CDCO157_RS04755) or CDCO157_RS17085 or (CDCO157_RS04760 or CDCO157_RS27075 or CDCO157_RS04755)

Genes: CDCO157_RS00865, CDCO157_RS26770, CDCO157_RS16420, CDCO157_RS05330, CDCO157_RS01375, CDCO157_RS04760, CDCO157_RS04755, CDCO157_RS17085, CDCO157_RS27075

Subsystem: Peptide metabolism